One subsystem of AGORA2 Escherichia coli KTE12, a genome-scale metabolic model of Escherichia coli KTE12, version 2.01: 3 reactions and 1 gene.

reaction | equation | compartment | EC | gene rule | PMID
3-fluorocyclohexadiene-cis,cis-1,2-diol-1-carboxylate:NAD+oxidoreductase (decarboxylating) | 3-Fluorocyclohexadiene-cis,cis-1,2-diol-1-carboxylate + Nicotinamide adenine dinucleotide -> 3-Fluorocatechol + Carbon dioxide + Nicotinamide adenine dinucleotide - reduced | cytosol | - | WP_000347633.1 | -
4-fluorocyclohexadiene-cis,cis-1,2-diol-1-carboxylate:NAD+oxidoreductase (decarboxylating) | 4-Fluorocyclohexadiene-cis,cis-1,2-diol-1-carboxylate + Nicotinamide adenine dinucleotide <-> 4-Fluorocatechol + Carbon dioxide + Nicotinamide adenine dinucleotide - reduced | cytosol | - | WP_000347633.1 | -
5-Fluorocyclohexadiene-cis,cis-1,2-diol-1-carboxylate:NAD+oxidoreductase (decarboxylating) | 5-Fluorocyclohexadiene-cis,cis-1,2-diol-1-carboxylate + Nicotinamide adenine dinucleotide <-> 4-Fluorocatechol + Carbon dioxide + Nicotinamide adenine dinucleotide - reduced | cytosol | - | WP_000347633.1 | -

Subsystem: Fluorobenzoate degradation